SRR9274872.asm1 (Gibbons-Lab/2021_microbiome_course_data): Cofactor and Prosthetic Group Metabolism
Organism: an organism or community that the file does not name
21 reactions and 25 genes.
The model file names no subsystems; reactions are grouped by the subsystem or pathway that their identifiers have in BiGG, VMH, KEGG or MetaCyc, so a group may be only a fragment of its pathway.

- 2-Amino-4-hydroxy-6-(erythro-1,2,3-trihydroxypropyl)dihydropteridine triphosphate + 3 H2O → Dihydroneopterin + 2 H+ + 3 Phosphate in the cytosol. Alkaline phosphatase (Dihydroneopterin), encoded by k141_113_64.
- GTP + 3 H2O → 2 5 Diamino 6 hydroxy 4 5 phosphoribosylamino pyrimidine + Formate + 2 H+ + Diphosphate in the cytosol. GTP cyclohydrolase II, encoded by k141_64_27.
- ATP + GTP → AMP + Guanosine 3'-diphosphate 5'-triphosphate + H+ in the cytosol. ATP:GTP 3'-diphosphotransferase (EC 2.7.6.5), encoded by k141_58_149.
- 6-hydroxymethyl dihydropterin + ATP → 6-hydroxymethyl-dihydropterin pyrophosphate + AMP + H+ in the cytosol. 6-hydroxymethyl-dihydropterin pyrophosphokinase, encoded by k141_19_51.
- ATP + H+ + Lipoate → Lipoyl-AMP + Diphosphate in the cytosol. Lipoate-ATP adenylate transferase, encoded by k141_111_26.
- H2O + NMN → Phosphate + N Ribosylnicotinamide in the cytosol. Nicotinamide ribonucleotide phosphohydrolase, encoded by k141_172_22.
- Phosphate + N Ribosylnicotinamide ⇌ Nicotinamide + Alpha-D-Ribose 1-phosphate + H+ in the cytosol. Purine-nucleoside phosphorylase, encoded by k141_21_23.
- Nicotinate D-ribonucleoside + Phosphate ⇌ Nicotinate + Alpha-D-Ribose 1-phosphate + H+ in the cytosol. Nucleotide phosphatase, encoded by k141_21_23.
- Beta-Alanine + ATP + (R)-Pantoate → AMP + (R)-Pantothenate + Diphosphate + H+ in the cytosol. Pantothenate synthase, encoded by k141_95_71.
- D-4'-Phosphopantothenate + CTP + L-Cysteine → N-((R)-4-Phosphopantothenoyl)-L-cysteine + CMP + Diphosphate + H+ in the cytosol. Phosphopantothenate-cysteine ligase, encoded by k141_99_6.
- ATP + Pyridoxal → ADP + Pyridoxal 5'-phosphate + H+ in the cytosol. Pyridoxal kinase, encoded by k141_37_128.
- ATP + Riboflavin C17H20N4O6 → ADP + FMN C17H19N4O9P + H+ in the cytosol. Riboflavin kinase, encoded by k141_172_109.
- ATP + FMN C17H19N4O9P + H+ → FAD + Diphosphate in the cytosol. FMN adenylyltransferase, encoded by k141_172_109.
- 4-(1-D-Ribitylamino)-5-aminouracil + 3,4-dihydroxy-2-butanone 4-phosphate → 6,7-Dimethyl-8-(1-D-ribityl)lumazine + 2 H2O + Phosphate in the cytosol. Riboflavin synthase, encoded by k141_95_50.
- Fe2+ + Staphyloferrin A ⇌ Iron bound extracellular staphyloferrin A in the extracellular space. Staphyloferrin A Mediated Iron Acquisition, encoded by k141_109_94.
- Fe2+ + Staphyloferrin B ⇌ Iron bound extracellular staphyloferrin B in the extracellular space. Staphyloferrin B Mediated Iron Acquisition, encoded by k141_109_94.
- 2 Superoxide anion + 2 H+ → Hydrogen peroxide + O2 in the cytosol. Superoxide dismutase, encoded by k141_162_133.
- Hydrogen peroxide + Reduced thioredoxin → 2 H2O + Oxidized thioredoxin in the cytosol. Hydrogen peroxide reductase (thioredoxin) (EC 1.11.1.15, 1.11.1.16), encoded by k141_108_29 or k141_120_10 or k141_47_33 or k141_58_119 or k141_67_4 or (k141_108_29 and k141_61_37) or (k141_47_33 and k141_58_119) or (k141_47_33 and k141_61_37) or (k141_58_119 and k141_67_4) or (k141_108_29 and k141_67_4 and k141_67_5) or (k141_47_33 and k141_58_119 and k141_67_4).
- GcvH N6-(lipoyl)lysine + Glycine + H+ → CO2 + S-Aminomethyldihydrolipoylprotein (gcvH) in the cytosol. Glycine-cleavage complex, encoded by k141_172_45 and k141_98_26.
- S-Aminomethyldihydrolipoylprotein (gcvH) + 5,6,7,8-Tetrahydrofolate → Dihydrolipolprotein (gcvH) + 5,10-Methylenetetrahydrofolate + Ammonium in the cytosol. Glycine cleavage complex, encoded by k141_172_45 and k141_38_3.
- Dihydrolipolprotein (gcvH) + NAD+ ⇌ GcvH N6-(lipoyl)lysine + H+ + NADH in the cytosol. Glycine-cleavage complex, encoded by k141_111_25 and k141_172_45.

Genes: k141_113_64, k141_172_109, k141_172_45, k141_98_26, k141_38_3, k141_111_25, k141_64_27, k141_58_149, k141_19_51, k141_111_26, k141_172_22, k141_21_23, k141_95_71, k141_99_6, k141_37_128, k141_95_50, k141_109_94, k141_162_133, k141_108_29, k141_120_10, k141_47_33, k141_58_119, k141_67_4, k141_61_37, k141_67_5